N10-formyl-tetrahydrofolate biosynthesis in an organism or community that the file does not name
Subsystem of Rectum.out.p_ctg.gfa.seq.fa.len.circular.fa.143 (ParkinsonLab/ChickenGIT_modeling), a genome-scale metabolic model of an organism or community that the file does not name. It holds 4 reactions and 2 genes.

- NADP + 5-10-Methylenetetrahydrofolate ⇌ NADPH + 5-10-Methenyltetrahydrofolate in the cytosol. 5,10-methylenetetrahydrofolate:NADP+ oxidoreductase (EC 1.5.1.5), encoded by Rectum_out_p_ctg_gfa_seq_fa_len_circular_1037793_1036969. KEGG R01220; MetaNetX MNXR101749.
- H2O + 5-10-Methenyltetrahydrofolate ⇌ H+ + 10-Formyltetrahydrofolate in the cytosol. 5,10-Methenyltetrahydrofolate 5-hydrolase(decyclizing) (EC 3.5.4.9), encoded by Rectum_out_p_ctg_gfa_seq_fa_len_circular_1037793_1036969. KEGG R01655; MetaNetX MNXR101748.
- 5-10-Methylenetetrahydrofolate + dUMP → dTMP + Dihydrofolate in the cytosol. 5,10-Methylenetetrahydrofolate:dUMP C-methyltransferase (EC 2.1.1.45), encoded by Rectum_out_p_ctg_gfa_seq_fa_len_circular_498393_499208. KEGG R02101; MetaNetX MNXR104889.
- 5-10-Methylenetetrahydrofolate + dUMP + FMNH2 ⇌ H+ + Tetrahydrofolate + dTMP + FMN in the cytosol. TMDSf (EC 2.1.1.45), encoded by Rectum_out_p_ctg_gfa_seq_fa_len_circular_498393_499208.

Genes: Rectum_out_p_ctg_gfa_seq_fa_len_circular_1037793_1036969, Rectum_out_p_ctg_gfa_seq_fa_len_circular_498393_499208